One subsystem of SRR9220656.asm1 (Gibbons-Lab/2021_microbiome_course_data), a genome-scale metabolic model of an organism or community that the file does not name: 221 reactions and 250 genes (part 2 of 2).
The model file names no subsystems; reactions are grouped by the subsystem or pathway that their identifiers have in BiGG, VMH, KEGG or MetaCyc, so a group may be only a fragment of its pathway.

- H+ [extracellular space] + L-Leucine [extracellular space] → H+ [cytosol] + L-Leucine [cytosol]. L leucine reversible transport via proton symport, encoded by k141_199_94.
- H+ [extracellular space] + Lipoate [extracellular space] → H+ [cytosol] + Lipoate [cytosol]. Lipoate transport via proton symport, encoded by k141_196_8.
- ATP [cytosol] + H2O [cytosol] + Laminaribiose [extracellular space] → ADP [cytosol] + H+ [cytosol] + Laminaribiose [cytosol] + Phosphate [cytosol]. Laminoribiose transport via ABC-transporter, encoded by (k141_21_16 and k141_28_43) or (k141_0_166 and k141_0_167 and k141_0_168).
- ATP [cytosol] + H2O [cytosol] + Lysine-glutamine-glycine tripeptide [extracellular space] → ADP [cytosol] + H+ [cytosol] + Lysine-glutamine-glycine tripeptide [cytosol] + Phosphate [cytosol]. Tripeptide transport, encoded by k141_142_24.
- H+ [extracellular space] + L-Lysine [cytosol] → H+ [cytosol] + L-Lysine [extracellular space]. L lysine transport out via proton antiport reversible, encoded by k141_100_25 or k141_125_61.
- ATP [cytosol] + H2O [cytosol] + Maltoheptaose [extracellular space] → ADP [cytosol] + H+ [cytosol] + Maltoheptaose [cytosol] + Phosphate [cytosol]. MALTHPabc, encoded by k141_0_168 and k141_57_104.
- ATP [cytosol] + H2O [cytosol] + Maltohexaose [extracellular space] → ADP [cytosol] + H+ [cytosol] + Maltohexaose [cytosol] + Phosphate [cytosol]. Maltohexaose transport via ABC system, encoded by k141_0_167 and k141_0_168 and k141_57_104.
- ATP [cytosol] + H2O [cytosol] + Maltotriose [extracellular space] → ADP [cytosol] + H+ [cytosol] + Maltotriose [cytosol] + Phosphate [cytosol]. Maltotriose transport via ABC system (EC 3.6.3), encoded by (k141_0_166 and k141_0_168) or (k141_0_166 and k141_0_167 and k141_0_168) or (k141_0_167 and k141_0_168 and k141_57_104).
- ATP [cytosol] + H2O [cytosol] + Maltose [extracellular space] → ADP [cytosol] + H+ [cytosol] + Maltose [cytosol] + Phosphate [cytosol]. Maltose transport via ABC system (EC 3.6.3.19), encoded by k141_0_168 or k141_57_103 or k141_57_104 or (k141_0_166 and k141_0_168) or (k141_0_167 and k141_0_168) or (k141_0_167 and k141_57_103) or (k141_0_168 and k141_57_104) or (k141_0_166 and k141_0_167 and k141_0_168) or (k141_0_168 and k141_57_102 and k141_57_104).
- Maltose [extracellular space] + Phosphoenolpyruvate [cytosol] → Maltose 6'-phosphate [cytosol] + Pyruvate [cytosol]. Maltose transport via PEP:Pyr PTS, encoded by (k141_120_82 and k141_142_10) or (k141_120_83 and k141_53_91) or (k141_120_83 and k141_98_19).
- H+ [extracellular space] + L-Malate [extracellular space] → H+ [cytosol] + L-Malate [cytosol]. L malate reversible transport via proton symport, encoded by k141_0_65 or k141_115_177 or k141_115_36 or k141_31_8.
- L-Malate [extracellular space] + Sodium [extracellular space] → L-Malate [cytosol] + Sodium [cytosol]. Namalate symporter, encoded by k141_115_177.
- L-Malate [extracellular space] + Sodium [extracellular space] → L-Malate [periplasm] + Sodium [periplasm]. Na+/malate symporter, encoded by k141_115_36.
- D-Mannose [extracellular space] + Phosphoenolpyruvate [cytosol] → D-Mannose 6-phosphate [cytosol] + Pyruvate [cytosol]. D-mannose transport via PEP:Pyr PTS, encoded by k141_198_121 or (k141_116_84 and k141_120_83) or (k141_120_83 and k141_142_205) or (k141_120_83 and k141_142_206) or (k141_120_83 and k141_142_207) or (k141_142_207 and k141_198_119) or (k141_73_119 and k141_73_120) or (k141_0_180 and k141_142_207 and k141_198_118) or (k141_0_181 and k141_142_207 and k141_198_119) or (k141_116_84 and k141_120_83 and k141_53_91) or (k141_198_187 and k141_73_119 and k141_73_120) or (k141_0_181 and k141_142_205 and k141_142_207 and k141_198_119).
- ATP [cytosol] + H2O [cytosol] + Melibiose [extracellular space] → ADP [cytosol] + H+ [cytosol] + Melibiose [cytosol] + Phosphate [cytosol]. Melibiose transport via ABC system (import), encoded by k141_0_166 and k141_0_167 and k141_0_168.
- ATP [cytosol] + H2O [cytosol] + D-Methionine [extracellular space] → ADP [cytosol] + H+ [cytosol] + D-Methionine [cytosol] + Phosphate [cytosol]. D-methionine transport via ABC system, encoded by (k141_196_222 and k141_196_223) or (k141_116_51 and k141_120_168 and k141_142_301) or (k141_196_221 and k141_196_222 and k141_196_223) or (k141_196_222 and k141_196_223 and k141_5_5).
- ATP [cytosol] + H2O [cytosol] + L-Methionine Sulfoxide [extracellular space] → ADP [cytosol] + H+ [cytosol] + L-Methionine Sulfoxide [cytosol] + Phosphate [cytosol]. L-Methionine S-oxide transport via ABC system, encoded by k141_196_222 or (k141_196_221 and k141_196_222).
- ATP [cytosol] + H2O [cytosol] + L-methionine-R-sulfoxide [extracellular space] → ADP [cytosol] + H+ [cytosol] + L-methionine-R-sulfoxide [cytosol] + Phosphate [cytosol]. L-Methionine R-oxide transport via ABC system, encoded by k141_196_222 or (k141_196_221 and k141_196_222).
- ATP [cytosol] + H2O [cytosol] + L methionine R oxide [extracellular space] → ADP [cytosol] + H+ [cytosol] + L methionine R oxide [cytosol] + Phosphate [cytosol]. L methionine R oxide transport via ABC system, encoded by (k141_116_51 and k141_120_168 and k141_142_301) or (k141_196_221 and k141_196_222 and k141_196_223).
- ATP [cytosol] + H2O [cytosol] + L Methionine S oxide [extracellular space] → ADP [cytosol] + H+ [cytosol] + L Methionine S oxide [cytosol] + Phosphate [cytosol]. L methionine S oxide transport via ABC system, encoded by (k141_116_51 and k141_120_168 and k141_142_301) or (k141_196_221 and k141_196_222 and k141_196_223).
- ATP [cytosol] + H2O [cytosol] + L-Methionine [extracellular space] → ADP [cytosol] + H+ [cytosol] + L-Methionine [cytosol] + Phosphate [cytosol]. L-methionine transport via ABC system, encoded by k141_142_300 or k141_142_301 or k141_149_118 or k141_194_5 or k141_196_222 or (k141_196_221 and k141_196_222) or (k141_196_222 and k141_196_223) or (k141_116_51 and k141_120_168 and k141_142_301) or (k141_196_221 and k141_196_222 and k141_196_223) or (k141_196_222 and k141_196_223 and k141_5_5).
- D-Mannitol [extracellular space] + Phosphoenolpyruvate [cytosol] → D-Mannitol 1-phosphate [cytosol] + Pyruvate [cytosol]. Mannitol transport via PEP:Pyr PTS, encoded by (k141_116_82 and k141_44_51) or (k141_120_83 and k141_44_51) or (k141_116_82 and k141_120_83 and k141_44_51).
- ATP [cytosol] + H2O [cytosol] + Methanesulfonate [extracellular space] → ADP [cytosol] + H+ [cytosol] + Methanesulfonate [cytosol] + Phosphate [cytosol]. Methanesulfonate transport via ABC system, encoded by k141_149_126 and k141_199_125.
- 4 H+ [cytosol] + Sodium [cytosol] + Nicotinamide adenine dinucleotide - reduced [cytosol] + Ubiquinone-8 [cytosol] → 3 H+ [periplasm] + Sodium [periplasm] + Nicotinamide adenine dinucleotide [cytosol] + Ubiquinol-8 [cytosol]. NADH: quinone oxidoreductas, NQR-type, encoded by k141_142_21.
- 2 H+ [extracellular space] + Sodium [cytosol] → 2 H+ [cytosol] + Sodium [extracellular space]. Sodium proton antiporter (H:NA is 2), encoded by k141_120_198 or k141_57_201.
- H+ [extracellular space] + Nitrate [extracellular space] → H+ [cytosol] + Nitrate [cytosol]. Nitrate transport in via proton symport, encoded by k141_120_16 or k141_2_11.
- H+ [periplasm] + Octadecanoate (n-C18:0) [periplasm] → H+ [cytosol] + Octadecanoate (n-C18:0) [cytosol]. Octadecanoate transport via proton symport, encoded by k141_120_130.
- H+ [periplasm] + Octadecenoate (n-C18:1) [periplasm] → H+ [cytosol] + Octadecenoate (n-C18:1) [cytosol]. Octadecenoate transport via proton symport, encoded by k141_120_130.
- H+ [extracellular space] + L-Phenylalanine [extracellular space] → H+ [cytosol] + L-Phenylalanine [cytosol]. L phenylalanine reversible transport via proton symport, encoded by k141_196_136 or k141_34_4.
- ATP [cytosol] + H2O [cytosol] + Phosphate [extracellular space] → ADP [cytosol] + H+ [cytosol] + 2 Phosphate [cytosol]. Phosphate transport via ABC system (EC 3.6.3.27), encoded by k141_157_18 or k141_98_56 or k141_98_57 or k141_98_58 or (k141_194_6 and k141_98_56) or (k141_98_56 and k141_98_57) or (k141_98_56 and k141_98_58) or (k141_98_56 and k141_98_57 and k141_98_58).
- ATP [cytosol] + H2O [cytosol] + Diphosphate [extracellular space] → ADP [cytosol] + H+ [cytosol] + Phosphate [cytosol] + Diphosphate [cytosol]. Diphosphate transport in via ABC system, encoded by k141_98_56.
- H+ [extracellular space] + Diphosphate [extracellular space] → H+ [cytosol] + Diphosphate [cytosol]. Diphosphate transporter,, encoded by k141_157_18.
- ATP [cytosol] + H2O [cytosol] + Proline-histidine-glutamine tripeptide [extracellular space] → ADP [cytosol] + H+ [cytosol] + Phosphate [cytosol] + Proline-histidine-glutamine tripeptide [cytosol]. Tripeptide Opp3 transport, encoded by k141_194_28 and k141_21_13 and k141_21_14 and k141_21_15 and k141_21_16.
- ATP [cytosol] + H2O [cytosol] + L-Proline [extracellular space] → ADP [cytosol] + H+ [cytosol] + Phosphate [cytosol] + L-Proline [cytosol]. L-proline transport via ABC system, encoded by k141_116_121 or k141_142_300 or k141_142_301 or k141_149_118 or k141_179_16 or k141_194_5 or (k141_116_121 and k141_116_122) or (k141_125_317 and k141_125_318).
- ATP [cytosol] + H2O [cytosol] + Putrescine [extracellular space] → ADP [cytosol] + H+ [cytosol] + Phosphate [cytosol] + Putrescine [cytosol]. Putrescine transport via ABC system (EC 3.6.3.31), encoded by k141_194_56 or k141_28_130 or k141_29_3 or (k141_29_3 and k141_65_28 and k141_65_29) or (k141_194_55 and k141_29_2 and k141_29_3 and k141_65_29) or (k141_194_56 and k141_194_57 and k141_194_58 and k141_65_28) or (k141_194_57 and k141_29_3 and k141_65_28 and k141_65_29).
- Agmatine [periplasm] + Putrescine [cytosol] ⇌ Agmatine [cytosol] + Putrescine [periplasm]. Agmatine/putrescine antiporter (periplasm), encoded by k141_195_8.
- H+ [extracellular space] + Riboflavin C17H20N4O6 [extracellular space] → H+ [cytosol] + Riboflavin C17H20N4O6 [cytosol]. Riboflavin transport in via proton symport, encoded by k141_125_52.
- ATP [cytosol] + H2O [cytosol] + L-Rhamnose [extracellular space] → ADP [cytosol] + H+ [cytosol] + Phosphate [cytosol] + L-Rhamnose [cytosol]. L-rhamnose transport (ATP-dependent), encoded by k141_21_14 and k141_31_24 and k141_31_25.
- Phosphoenolpyruvate [cytosol] + Salicin [extracellular space] → Pyruvate [cytosol] + Salicin 6-phosphate [cytosol]. Salicin transport via PEP:Pyr PTS, encoded by k141_120_83 or (k141_120_83 and k141_125_285).
- ATP [cytosol] + H2O [cytosol] + Serine-glutamine-glycine tripeptide [extracellular space] → ADP [cytosol] + H+ [cytosol] + Phosphate [cytosol] + Serine-glutamine-glycine tripeptide [cytosol]. Tripeptide transport, encoded by k141_142_24 or (k141_194_28 and k141_21_13 and k141_21_14 and k141_21_15 and k141_21_16).
- ATP [cytosol] + H2O [cytosol] + L-Serine [periplasm] → ADP [cytosol] + H+ [cytosol] + Phosphate [cytosol] + L-Serine [cytosol]. L-serine transport via ABC system (periplasm), encoded by k141_199_162 and k141_57_100 and k141_57_98 and k141_57_99.
- H+ [extracellular space] + L-Serine [extracellular space] → H+ [cytosol] + L-Serine [cytosol]. L serine reversible transport via proton symport, encoded by k141_100_51 or k141_116_95 or k141_125_202 or k141_34_4.
- H+ [extracellular space] + Shikimate [extracellular space] → H+ [cytosol] + Shikimate [cytosol]. SKMt2, encoded by k141_190_4.
- ATP [cytosol] + H2O [cytosol] + Iron bound extracellular staphyloferrin A [extracellular space] → ADP [cytosol] + Fe2+ [cytosol] + H+ [cytosol] + Phosphate [cytosol] + Staphyloferrin A [cytosol]. Siderophore Mediated Iron Acquisition: Staphyloferrin B transport via ABC, encoded by k141_115_201 and k141_131_10 and k141_131_11 and k141_131_12.
- ATP [cytosol] + H2O [cytosol] + Staphyloferrin A [cytosol] → ADP [cytosol] + H+ [cytosol] + Phosphate [cytosol] + Staphyloferrin A [extracellular space]. Siderophore Mediated Iron Acquisition: Staphyloferrin A export, encoded by k141_115_199 and k141_115_200 and k141_115_201.
- H+ [extracellular space] + Sulfate [extracellular space] → H+ [cytosol] + Sulfate [cytosol]. Sulfate transport in via proton symport, encoded by k141_2_30.
- ATP [cytosol] + H2O [cytosol] + Spermidine [extracellular space] → ADP [cytosol] + H+ [cytosol] + Phosphate [cytosol] + Spermidine [cytosol]. Spermidine transport via ABC system (EC 3.6.3.31), encoded by k141_29_3 or k141_65_29 or (k141_29_3 and k141_65_28 and k141_65_29) or (k141_194_55 and k141_29_2 and k141_29_3 and k141_65_29) or (k141_194_56 and k141_194_57 and k141_194_58 and k141_65_28) or (k141_194_57 and k141_29_3 and k141_65_28 and k141_65_29).
- ATP [cytosol] + H2O [cytosol] + Sucrose [periplasm] → ADP [cytosol] + H+ [cytosol] + Phosphate [cytosol] + Sucrose [cytosol]. Sucrose ABC transporter (periplasm), encoded by k141_0_164 and k141_0_167.
- Phosphoenolpyruvate [cytosol] + Sucrose [extracellular space] → Pyruvate [cytosol] + Sucrose 6-phosphate [cytosol]. Sucrose transport via PEP:Pyr PTS, encoded by k141_120_83 or k141_34_33 or (k141_120_71 and k141_120_83) or (k141_120_83 and k141_34_33).
- ATP [cytosol] + H2O [cytosol] + Sulfoacetate [extracellular space] → ADP [cytosol] + H+ [cytosol] + Phosphate [cytosol] + Sulfoacetate [cytosol]. Sulfoacetate transport via ABC system, encoded by k141_149_126 and k141_199_125.
- ATP [cytosol] + H2O [cytosol] + Sulfate [extracellular space] → ADP [cytosol] + H+ [cytosol] + Phosphate [cytosol] + Sulfate [cytosol]. Sulfate transport via ABC system (EC 3.6.3.25), encoded by k141_120_78 or (k141_115_41 and k141_115_42) or (k141_115_41 and k141_120_77) or (k141_115_42 and k141_196_93) or (k141_120_77 and k141_196_93) or (k141_120_76 and k141_120_77 and k141_120_78 and k141_73_84).
- Sulfur [extracellular space] ⇌ Sulfur [cytosol]. Sulfur diffusion, spontaneous (no gene).
- Succinate [cytosol] + L-tartrate [extracellular space] ⇌ Succinate [extracellular space] + L-tartrate [cytosol]. Tartrate/succinate antiporter, encoded by k141_53_32.
- ATP [cytosol] + H2O [cytosol] + Taurine [extracellular space] → ADP [cytosol] + H+ [cytosol] + Phosphate [cytosol] + Taurine [cytosol]. Taurine transport via ABC system (EC 3.6.3.36), encoded by k141_199_124 or k141_199_125 or k141_199_126 or (k141_149_126 and k141_199_125) or (k141_149_124 and k141_149_126 and k141_149_127).
- H+ [extracellular space] + Thymidine [extracellular space] → H+ [cytosol] + Thymidine [cytosol]. Thymidine transport in via proton symport, encoded by k141_116_87 or k141_116_90 or k141_120_97.
- ATP [cytosol] + H2O [cytosol] + Thiamin [extracellular space] → ADP [cytosol] + H+ [cytosol] + Phosphate [cytosol] + Thiamin [cytosol]. Thiamine transport via ABC system, encoded by k141_194_16.
- H+ [extracellular space] + L-Threonine [extracellular space] → H+ [cytosol] + L-Threonine [cytosol]. L threonine reversible transport via proton symport, encoded by k141_34_4.
- ATP [cytosol] + H2O [cytosol] + Trehalose [extracellular space] → ADP [cytosol] + H+ [cytosol] + Phosphate [cytosol] + Trehalose [cytosol]. Trehalose  transport via ABC system, encoded by (k141_0_166 and k141_0_168) or (k141_0_168 and k141_57_104).
- Phosphoenolpyruvate [cytosol] + Trehalose [extracellular space] → Pyruvate [cytosol] + Alpha,alpha'-Trehalose 6-phosphate [cytosol]. Trehalose transport via PEP:Pyr PTS (EC 2.7.1.69), encoded by (k141_120_83 and k141_125_285) or (k141_120_83 and k141_34_33) or (k141_142_10 and k141_65_6).
- H+ [extracellular space] + L-Tryptophan [extracellular space] → H+ [cytosol] + L-Tryptophan [cytosol]. L tryptophan reversible transport via proton symport, encoded by k141_196_136 or k141_34_4.
- H+ [extracellular space] + Thiosulfate [extracellular space] → H+ [cytosol] + Thiosulfate [cytosol]. Thiosulfate permease, encoded by k141_25_18.
- ATP [cytosol] + H2O [cytosol] + Thiosulfate [extracellular space] → ADP [cytosol] + H+ [cytosol] + Phosphate [cytosol] + Thiosulfate [cytosol]. Thiosulfate transport via ABC system (EC 3.6.3.25), encoded by (k141_115_41 and k141_115_42) or (k141_115_41 and k141_120_77) or (k141_115_42 and k141_196_93) or (k141_120_77 and k141_196_93) or (k141_120_76 and k141_120_77 and k141_120_78 and k141_73_84).
- H+ [periplasm] + Tetradecanoate (n-C14:0) [periplasm] → H+ [cytosol] + Tetradecanoate (n-C14:0) [cytosol]. Tetradecanoate transport via proton symport, encoded by k141_120_129.
- H+ [extracellular space] + Tetracycline [cytosol] → H+ [cytosol] + Tetracycline [extracellular space]. Tetracyline/H+ Antiport, encoded by k141_149_33.
- H+ [extracellular space] + L-Tyrosine [extracellular space] → H+ [cytosol] + L-Tyrosine [cytosol]. L tyrosine reversible transport via proton symport, encoded by k141_196_136 or k141_34_4.
- H+ [extracellular space] + Urate [extracellular space] → H+ [cytosol] + Urate [cytosol]. Urate permease, encoded by k141_125_98.
- H+ [extracellular space] + Uracil [extracellular space] → H+ [cytosol] + Uracil [cytosol]. Uracil transport in via proton symport, encoded by k141_120_11 or k141_125_98 or k141_149_70 or k141_179_2.
- ATP [cytosol] + H2O [cytosol] + L-Valine [extracellular space] → ADP [cytosol] + H+ [cytosol] + Phosphate [cytosol] + L-Valine [cytosol]. L-valine transport via ABC system, encoded by k141_142_300 or k141_142_301 or k141_149_118 or k141_194_5 or (k141_57_100 and k141_57_97 and k141_57_98 and k141_57_99).
- H+ [extracellular space] + L-Valine [extracellular space] → H+ [cytosol] + L-Valine [cytosol]. L valine reversible transport via proton symport, encoded by k141_199_94.
- H+ [extracellular space] + Xanthine [extracellular space] → H+ [cytosol] + Xanthine [cytosol]. Xanthine transport in via proton symport, encoded by k141_125_103 or k141_125_98 or k141_90_3.
- ATP [cytosol] + H2O [cytosol] + Xylotriose [extracellular space] → ADP [cytosol] + H+ [cytosol] + Phosphate [cytosol] + Xylotriose [cytosol]. Xylotriose ABC transport, encoded by k141_28_43.
- ATP [cytosol] + H2O [cytosol] + Xylan (4 backbone units, 1 glcur side chain) [extracellular space] → ADP [cytosol] + H+ [cytosol] + Phosphate [cytosol] + Xylan (4 backbone units, 1 glcur side chain) [cytosol]. Oligo-xylan ABC transport, encoded by k141_28_43 or (k141_116_72 and k141_21_14 and k141_28_44 and k141_31_24 and k141_31_25).
- ATP [cytosol] + H2O [cytosol] + Xylobiose [extracellular space] → ADP [cytosol] + H+ [cytosol] + Phosphate [cytosol] + Xylobiose [cytosol]. Xylobiose ABC transport, encoded by k141_28_43.
- ATP [cytosol] + H2O [cytosol] + D-Xylose [extracellular space] → ADP [cytosol] + H+ [cytosol] + Phosphate [cytosol] + D-Xylose [cytosol]. D-xylose transport via ABC system, encoded by k141_28_43 or (k141_98_84 and k141_98_85) or (k141_116_72 and k141_21_14 and k141_28_44 and k141_31_24 and k141_31_25).
- H+ [extracellular space] + D-Xylose [extracellular space] → H+ [cytosol] + D-Xylose [cytosol]. D-xylose transport in via proton symport, encoded by k141_125_159 or k141_125_35.
- Folate [extracellular space] → Folate [cytosol]. Facilitated diffusion, encoded by k141_125_52.
- R Acetoin [extracellular space] + ATP [cytosol] + H2O [cytosol] → R Acetoin [cytosol] + ADP [cytosol] + H+ [cytosol] + Phosphate [cytosol]. Acetoin transport via ABC system, encoded by k141_65_22 or (k141_115_12 and k141_65_22).
- R Acetoin [cytosol] + ATP [cytosol] + H2O [cytosol] → R Acetoin [extracellular space] + ADP [cytosol] + H+ [cytosol] + Phosphate [cytosol]. Acetoin efflux  via ABC system, encoded by k141_115_12 and k141_65_22.
- L-Arginine [extracellular space] + L Ornithine [cytosol] ⇌ L-Arginine [cytosol] + L Ornithine [extracellular space]. Arginineornithine antiporter, encoded by k141_19_7.
- H+ [extracellular space] + L Ornithine [extracellular space] → H+ [cytosol] + L Ornithine [cytosol]. Ornithine transport in via proton symport, encoded by k141_19_7.
- Cadmium [cytosol] + H+ [extracellular space] + Potassium [extracellular space] → Cadmium [extracellular space] + H+ [cytosol] + Potassium [cytosol]. Cadminum transport out via antiport, encoded by k141_115_54.
- Potassium [extracellular space] ⇌ Potassium [cytosol]. Potassium transport via uniport (facilitated diffusion), encoded by k141_21_9.
- Potassium [cytosol] + Sodium [extracellular space] → Potassium [extracellular space] + Sodium [cytosol]. NAKtr, encoded by k141_199_16.
- ATP [cytosol] + H2O [cytosol] + Potassium [extracellular space] → ADP [cytosol] + H+ [cytosol] + Potassium [cytosol] + Phosphate [cytosol]. Potassium ABC transporter (EC 3.6.3.10, 3.6.3.12), encoded by k141_115_107 or k141_115_108 or (k141_115_107 and k141_115_108) or (k141_115_107 and k141_115_108 and k141_115_109).
- Potassium [cytosol] + Ammonium [extracellular space] → Potassium [extracellular space] + Ammonium [cytosol]. Ammonium transport out via K+ antiport, encoded by k141_199_42.
- H+ [extracellular space] + Potassium [extracellular space] + Zinc [cytosol] → H+ [cytosol] + Potassium [cytosol] + Zinc [extracellular space]. Zinc transport out via antiport, encoded by k141_115_54.
- ATP [cytosol] + H2O [cytosol] + Zinc [extracellular space] → ADP [cytosol] + H+ [cytosol] + Phosphate [cytosol] + Zinc [cytosol]. Zinc transport via ABC system (EC 3.6.3.5), encoded by k141_142_248 or k141_2_88 or k141_57_85 or (k141_142_248 and k141_142_249) or (k141_142_248 and k141_142_354) or (k141_142_248 and k141_2_90) or (k141_142_247 and k141_142_248 and k141_2_90) or (k141_118_62 and k141_57_56 and k141_57_57 and k141_57_58 and k141_57_59).
- ATP [cytosol] + Choline [extracellular space] + H2O [cytosol] → ADP [cytosol] + Choline [cytosol] + H+ [cytosol] + Phosphate [cytosol]. Choline transport via ABC system, encoded by k141_116_121 or (k141_116_119 and k141_116_121) or (k141_116_121 and k141_116_122) or (k141_116_119 and k141_116_121 and k141_125_318).
- ATP [cytosol] + Choline [cytosol] + H2O [cytosol] → ADP [cytosol] + Choline [extracellular space] + H+ [cytosol] + Phosphate [cytosol]. T00114b, encoded by k141_116_121.
- Co2+ [cytosol] ⇌ Co2+ [extracellular space]. Cobalt (Co+2) transport via diffusion (extracellular to cytoplasm), encoded by k141_100_33 or k141_73_81.
- ATP [cytosol] + Co2+ [extracellular space] + H2O [cytosol] → ADP [cytosol] + Co2+ [cytosol] + H+ [cytosol] + Phosphate [cytosol]. Cobalt transport via ABC system, encoded by k141_116_40 or k141_194_16 or (k141_125_52 and k141_196_151) or (k141_118_62 and k141_57_56 and k141_57_57 and k141_57_58 and k141_57_59).
- ATP [cytosol] + Copper [extracellular space] + H2O [cytosol] → ADP [cytosol] + Copper [cytosol] + H+ [cytosol] + Phosphate [cytosol]. Copper transport via ABC system (EC 3.6.3.4), encoded by k141_199_11.
- ATP [cytosol] + Copper [cytosol] + H2O [cytosol] → ADP [cytosol] + Copper [extracellular space] + H+ [cytosol] + Phosphate [cytosol]. Copper export via ATPase (EC 3.6.3.4), encoded by k141_199_11.
- L-Lactate [extracellular space] ⇌ L-Lactate [cytosol]. LACLt2, encoded by k141_44_58.
- H+ [extracellular space] + L-Lactate [cytosol] → H+ [cytosol] + L-Lactate [extracellular space]. L LACt3, encoded by k141_118_19.
- ATP [cytosol] + H2O [cytosol] + Magnesium [extracellular space] → ADP [cytosol] + H+ [cytosol] + Magnesium [cytosol] + Phosphate [cytosol]. Magnesium transport via ABC system (EC 3.6.3.2), encoded by k141_34_35.
- Magnesium [cytosol] ⇌ Magnesium [extracellular space]. Magnesium transport in/out via permease (no H+), encoded by k141_100_33 or k141_57_12 or k141_73_81.
- ATP [cytosol] + H2O [cytosol] + Manganese [extracellular space] → ADP [cytosol] + H+ [cytosol] + Manganese [cytosol] + Phosphate [cytosol]. Manganese transport via ABC system (EC 3.6.3.35), encoded by k141_0_141 or k141_142_248 or (k141_2_88 and k141_2_89) or (k141_115_46 and k141_2_87 and k141_2_90) or (k141_142_248 and k141_2_87 and k141_2_89).
- ATP [cytosol] + H2O [cytosol] + Manganese [cytosol] → ADP [cytosol] + H+ [cytosol] + Manganese [extracellular space] + Phosphate [cytosol]. T0034b (EC 3.6.3.35), encoded by k141_142_249.
- H+ [extracellular space] + Manganese [extracellular space] → H+ [cytosol] + Manganese [cytosol]. Manganese transport in via proton symport, encoded by k141_120_98.
- 2 H+ [extracellular space] + Manganese [cytosol] → 2 H+ [cytosol] + Manganese [extracellular space]. Mn2t, encoded by k141_120_98.
- ATP [cytosol] + H2O [cytosol] + Molybdate [extracellular space] → ADP [cytosol] + H+ [cytosol] + Molybdate [cytosol] + Phosphate [cytosol]. Molybdate transport via ABC system (EC 3.6.3.29), encoded by k141_115_41 or k141_115_42 or (k141_115_41 and k141_115_42) or (k141_115_41 and k141_120_77) or (k141_115_42 and k141_115_43) or (k141_115_42 and k141_142_99) or (k141_115_42 and k141_196_93) or (k141_120_77 and k141_196_93) or (k141_115_41 and k141_115_42 and k141_115_43).
- ATP [cytosol] + H2O [cytosol] + Molybdate [cytosol] → ADP [cytosol] + H+ [cytosol] + Molybdate [extracellular space] + Phosphate [cytosol]. T06232b (EC 3.6.3.29), encoded by k141_115_42 and k141_142_99.
- ATP [cytosol] + H2O [cytosol] + Nickel [extracellular space] → ADP [cytosol] + H+ [cytosol] + Nickel [cytosol] + Phosphate [cytosol]. Nickel transport via ABC system (EC 3.6.3.24), encoded by k141_196_223 or (k141_116_72 and k141_28_44 and k141_57_57) or (k141_194_30 and k141_57_56 and k141_57_57 and k141_57_59) or (k141_118_62 and k141_57_56 and k141_57_57 and k141_57_58 and k141_57_59).
- Nickel [cytosol] ⇌ Nickel [extracellular space]. Nickel transport in/out via permease(noH+), encoded by k141_100_33.
- H+ [extracellular space] + Nitrite [extracellular space] → H+ [cytosol] + Nitrite [cytosol]. Nitrite transport in via proton symport, reversible, encoded by k141_120_16 or k141_2_11 or k141_57_184.
- H+ [extracellular space] + Nitrite [cytosol] → H+ [cytosol] + Nitrite [extracellular space]. Nitrite transport out via proton antiport, encoded by k141_57_184.
- ATP [cytosol] + H2O [cytosol] + D-Ribose [extracellular space] → ADP [cytosol] + H+ [cytosol] + Phosphate [cytosol] + D-Ribose [cytosol]. D-ribose transport via ABC system (EC 3.6.3.17), encoded by k141_57_103 or (k141_0_168 and k141_57_104) or (k141_98_84 and k141_98_85) or (k141_0_168 and k141_57_102 and k141_57_104) or (k141_199_164 and k141_44_21 and k141_98_85) or (k141_98_84 and k141_98_85 and k141_98_86) or (k141_98_83 and k141_98_84 and k141_98_85 and k141_98_86).
- ATP [cytosol] + H2O [cytosol] + D-Ribose [cytosol] → ADP [cytosol] + H+ [cytosol] + Phosphate [cytosol] + D-Ribose [extracellular space]. D ribose transport out via ABC system, encoded by k141_98_83 and k141_98_84 and k141_98_85 and k141_98_86.

Subsystem: Transport